One subsystem of bin80.mdl (vicru93/Community-scale-metabolic-modelling-in-AD), a genome-scale metabolic model of an organism or community that the file does not name: 8 reactions and 1 gene.
The model file names no subsystems; reactions are grouped by the subsystem or pathway that their identifiers have in BiGG, VMH, KEGG or MetaCyc, so a group may be only a fragment of its pathway.

1. Cadmium-translocating P-type ATPase, EC 3.6.3.3, 3.6.3.46
   H2O [cytosol] + ATP [cytosol] + Cd2+ [cytosol] -> ADP [cytosol] + Phosphate [cytosol] + H+ [cytosol] + Cd2+ [extracellular space]
   Genes: bin80.fa_assembly.RAST.CDS.522

2. Copper-transporting ATPase, EC 3.6.3.4, 3.6.3.-
   H2O [cytosol] + ATP [cytosol] + Cu2+ [cytosol] -> ADP [cytosol] + Phosphate [cytosol] + Cu2+ [extracellular space] + H+ [cytosol]
   Genes: bin80.fa_assembly.RAST.CDS.522

3. Mercury (Hg+2) ABC transporter (periplasm)
   H2O [cytosol] + ATP [cytosol] + Hg2+ [cytosol] -> ADP [cytosol] + Phosphate [cytosol] + H+ [cytosol] + Hg2+ [extracellular space]
   Genes: bin80.fa_assembly.RAST.CDS.522

4. ATP phosphohydrolase (ferric-ion-transporting), EC 3.6.3.30
   H2O [cytosol] + ATP [cytosol] + fe3 [extracellular space] -> ADP [cytosol] + Phosphate [cytosol] + H+ [cytosol] + fe3 [cytosol]

5. O2 transport via diffusion
   O2 [extracellular space] -> O2 [cytosol]

6. enterobactin Fe(III) binding (spontaneous)
   Enterobactin + fe3 <-> Fe-enterochlin  (extracellular space)

7. potassium irreversible transport via proton symporter, EC 2.A.37.-.-
   H+ [extracellular space] + K+ [extracellular space] -> H+ [cytosol] + K+ [cytosol]

8. Chloride/proton antiport
   H+ [cytosol] + 2 Cl- [extracellular space] -> H+ [extracellular space] + 2 Cl- [cytosol]

Subsystem: Inorganic Ion Transport and Metabolism